Path2Models BMID000000142556: Starch and sucrose metabolism
Organism: Sulfolobus islandicus LAL14/1
13 reactions and 12 genes.
The model assigns no subsystems; reactions are grouped by the KEGG pathway of their KEGG reaction, so a group may be only a fragment of its pathway. Arrows are two-way because the pipeline did not curate directions.

1. alpha-D-Glucose 6-phosphate ketol-isomerase, EC 5.3.1.9
   beta-D-fructofuranose 6-phosphate(2-) <=> alpha-D-glucose 6-phosphate(2-)  (intracellular)
   Genes: SIL_RS00455
   KEGG R02740

2. alpha-D-Glucose 1-phosphate 1,6-phosphomutase, EC 5.4.2.10, 5.4.2.2, 5.4.2.5, 5.4.2.6, 5.4.2.8
   alpha-D-glucose 6-phosphate(2-) <=> alpha-D-glucose 1-phosphate(2-)  (intracellular)
   Genes: glmM
   KEGG R00959

3. 1,4-alpha-D-Glucan:orthophosphate alpha-D-glucosyltransferase, EC 2.4.1.1
   linear maltodextrin + alpha-D-glucose 1-phosphate(2-) <=> starch + phosphate  (intracellular)
   Genes: SIL_RS02115 or SIL_RS02395
   KEGG R02111, R06185

4. R09995
   alpha,alpha-trehalose <=> starch  (intracellular)
   Genes: treZ or glgX or SIL_RS02560
   KEGG R09995

5. beta-D-glucuronoside glucuronosohydrolase, EC 3.2.1.31
   acceptor beta-D-glucuronoside + H2O <=> D-glucopyranuronate + a primary alcohol  (intracellular)
   Genes: SIL_RS10915
   KEGG R01478

6. D-Glucoside glucohydrolase, EC 3.2.1.21
   H2O + D-glucoside <=> a primary alcohol + alpha-D-glucose  (intracellular)
   Genes: SIL_RS10930
   KEGG R03527

7. sucrose alpha-glucohydrolase, EC 3.2.1.20, 3.2.1.21, 3.2.1.22, 3.2.1.26, 3.2.1.48
   sucrose + H2O <=> beta-D-fructofuranose + alpha-D-glucose  (intracellular)
   Genes: malA
   KEGG R00802, R06088

8. maltose glucohydrolase, EC 3.2.1.20
   maltose + H2O <=> 2 alpha-D-glucose  (intracellular)
   Genes: malA
   KEGG R00028, R06084

9. cellobiose glucohydrolase, EC 3.2.1.21
   H2O + cellobiose <=> 2 beta-D-glucose  (intracellular)
   Genes: SIL_RS10930
   KEGG R00026

10. 1,4-beta-D-Glucan glucohydrolase, EC 3.2.1.21
   H2O + Cellulose <=> beta-D-glucose + Cellulose  (intracellular)
   Genes: SIL_RS10930
   KEGG R02887, R06077

11. ADP-glucose: D-glucose 1-alpha-D-glucosyltransferase, EC 2.4.1.245
   H(+) + alpha,alpha-trehalose + ADP <=> D-glucopyranose + ADP-D-glucose  (intracellular)
   Genes: SIL_RS12775
   KEGG R08946

12. ADP-glucose:1,4-alpha-D-glucan 4-alpha-D-glucosyltransferase, EC 2.4.1.21
   linear maltodextrin + ADP <=> ADP-D-glucose + linear maltodextrin  (intracellular)
   Genes: SIL_RS05475
   KEGG R02421, R06049

13. 1,4-alpha-D-Glucan:1,4-alpha-D-glucan 4-alpha-D-glycosyltransferase, EC 2.4.1.25
   maltose <=> D-glucopyranose + linear maltodextrin  (intracellular)
   Genes: malA
   KEGG R05196, R06069

Genes: SIL_RS00455, glmM, SIL_RS10915, SIL_RS10930, malA, SIL_RS02115, SIL_RS02395, SIL_RS05475, treZ, glgX, SIL_RS02560, SIL_RS12775